A KEGG organism pathway
Organism: Alteromonas sp. RW2A1 (Prokaryotes > Bacteria > other Gammaproteobacteria > Alteromonas)
Genes are placed on KEGG's reference pathway by orthology. The organism may not use every step.

## Reactions
* L-Aspartate => 4-Phospho-L-aspartate. ATP + L-Aspartate <=> ADP + 4-Phospho-L-aspartate (R00480, EC 2.7.2.4). Catalysed by aspartate kinase: BM528_03390; bifunctional aspartokinase / homoserine dehydrogenase 1: BM528_14190.
* Sulfate => Adenylyl sulfate. ATP + Sulfate <=> Diphosphate + Adenylyl sulfate (R00529, EC 2.7.7.4). Catalysed by sulfate adenylyltransferase subunit 1: BM528_08490; sulfate adenylyltransferase subunit 2: BM528_08475.
* Pyruvate + L-Aspartate 4-semialdehyde => (2S,4S)-4-Hydroxy-2,3,4,5-tetrahydrodipicolinate. L-Aspartate 4-semialdehyde + Pyruvate <=> (2S,4S)-4-Hydroxy-2,3,4,5-tetrahydrodipicolinate + H2O (R10147, EC 4.3.3.7). Catalysed by 4-hydroxy-tetrahydrodipicolinate synthase: BM528_05465.
* (2S,4S)-4-Hydroxy-2,3,4,5-tetrahydrodipicolinate => 2,3,4,5-Tetrahydrodipicolinate. 2,3,4,5-Tetrahydrodipicolinate + NAD+ + H2O <=> (2S,4S)-4-Hydroxy-2,3,4,5-tetrahydrodipicolinate + NADH + H+ (R04198, EC 1.17.1.8). Catalysed by 4-hydroxy-tetrahydrodipicolinate reductase: BM528_07410.
* (2S,4S)-4-Hydroxy-2,3,4,5-tetrahydrodipicolinate => 2,3,4,5-Tetrahydrodipicolinate. 2,3,4,5-Tetrahydrodipicolinate + NADP+ + H2O <=> (2S,4S)-4-Hydroxy-2,3,4,5-tetrahydrodipicolinate + NADPH + H+ (R04199, EC 1.17.1.8). Catalysed by 4-hydroxy-tetrahydrodipicolinate reductase: BM528_07410.

## Other genes on the map
* BM528_08015: aspartate-semialdehyde dehydrogenase [K00133; EC 1.2.1.11]
* BM528_11620: aspartate-semialdehyde dehydrogenase [K00133; EC 1.2.1.11]

This pathway is Monobactam biosynthesis - Alteromonas sp. RW2A1.
KEGG pathway altr00261
Class: Metabolism > Biosynthesis of other secondary metabolites

Monobactams are beta-lactam antibiotics containing a monocyclic beta-lactam nucleus, which is structurally different from penicillin and cephalosporin core structures with another fused ring. This diagram shows biosynthesis of nocardicin A, a naturally occurring monobactam, via the pentapeptide formed by condensation of L-4-hydroxyphenylglycine (L-pHPG), L-arginine and L-serine. Other naturally occurring monobactams are also shown but the biosynthetic pathway is not yet fully characterized. Sulfazecin and other 3-aminomonobactamic acid derivatives are derived from serine or threonine, and tabtoxinine-beta-lactam is a phytotoxin. Aztreonam, a synthetic monobactam originally isolated as SQ 26,180 from Chromobacterium violaceum, is the first clinically used monobactam.
